GCA_001314995.1 (dienerlab/2026_strain_course): dTDP-alpha-D-mycaminose biosynthesis
Organism: an organism or community that the file does not name
3 reactions and 5 genes.

reaction | equation | compartment | EC | gene rule | PMID
dTTP:alpha-D-glucose-1-phosphate thymidylyltransferase | Glucose-1-phosphate + TTP <=> PPi + dTDPglucose | cytosol | 2.7.7.24 | CP012938_1_1163 or CP012938_1_1918 | -
dTDPglucose 4,6-hydro-lyase | dTDPglucose => H2O + dTDP-4-oxo-6-deoxy-D-glucose | cytosol | 4.2.1.46 | CP012938_1_1162 or CP012938_1_1919 | -
dTDP-3-amino-3,6-dideoxy-alpha-D-glucopyranose:2-oxoglutarate aminotransferase | L-Glutamate + dTDP-3-oxo-6-deoxy-D-glucose <=> 2-Oxoglutarate + dTDP-3-amino-3,6-dideoxy-D-glucose | cytosol | 2.6.1.89 | CP012938_1_1153 | -